A KEGG organism pathway
Organism: Methanosarcina sp. WH1 (Prokaryotes > Archaea > Methanobacteriota > Methanosarcina)
Genes are placed on KEGG's reference pathway by orthology. The organism may not use every step.

[Reaction sequence 1]
Step 1: UMP <=> UDP. ATP + UMP <=> ADP + UDP (R00158, EC 2.7.4.22). Catalysed by uridylate kinase: MSWH1_0280.
Step 2: UDP <=> UTP. ATP + UDP <=> ADP + UTP (R00156, EC 2.7.4.6). Catalysed by nucleoside-diphosphate kinase: MSWH1_1268.
Step 3: UTP => CTP. ATP + UTP + Ammonia <=> ADP + Orthophosphate + CTP (R00571, EC 6.3.4.2). Catalysed by CTP synthase: MSWH1_2083. Alternatively: ATP + UTP + L-Glutamine + H2O <=> ADP + Orthophosphate + CTP + L-Glutamate (R00573, EC 6.3.4.2). Catalysed by CTP synthase: MSWH1_2083.
Step 4: CTP <=> CDP. ATP + CDP <=> ADP + CTP (R00570, EC 2.7.4.6). Catalysed by nucleoside-diphosphate kinase: MSWH1_1268.

[Reaction sequence 2]
Step 1: IMP => N6-(1,2-Dicarboxyethyl)-AMP. GTP + IMP + L-Aspartate <=> GDP + Orthophosphate + N6-(1,2-Dicarboxyethyl)-AMP (R01135, EC 6.3.4.4). Catalysed by adenylosuccinate synthase: MSWH1_0578.
Step 2: N6-(1,2-Dicarboxyethyl)-AMP => AMP. N6-(1,2-Dicarboxyethyl)-AMP <=> Fumarate + AMP (R01083, EC 4.3.2.2). Catalysed by adenylosuccinate lyase: MSWH1_2771.
Step 3: AMP <=> ADP. ATP + AMP <=> 2 ADP (R00127, EC 2.7.4.3). Catalysed by adenylate kinase: MSWH1_0692; adenylate kinase: MSWH1_0875.
Step 4: ADP <=> ATP. ATP + NDP <=> ADP + Nucleoside triphosphate (R00331, EC 2.7.4.6). Catalysed by nucleoside-diphosphate kinase: MSWH1_1268.

[Reaction sequence 3]
Step 1: ADP => dADP. dADP + Thioredoxin disulfide + H2O <=> Thioredoxin + ADP (R02017, EC 1.17.4.1). Catalysed by ribonucleoside-diphosphate reductase alpha chain: MSWH1_1145.
Step 2: dADP <=> dATP. ATP + dADP <=> ADP + dATP (R01137, EC 2.7.4.6). Catalysed by nucleoside-diphosphate kinase: MSWH1_1268.
Step 3: New starting compound: GDP => dGDP. dGDP + Thioredoxin disulfide + H2O <=> GDP + Thioredoxin (R02019, EC 1.17.4.1). Catalysed by ribonucleoside-diphosphate reductase alpha chain: MSWH1_1145.
Step 4: dGDP <=> dGTP. ATP + dGDP <=> ADP + dGTP (R01857, EC 2.7.4.6). Catalysed by nucleoside-diphosphate kinase: MSWH1_1268.
Step 5: New starting compound: CDP => dCDP. dCDP + Thioredoxin disulfide + H2O <=> Thioredoxin + CDP (R02024, EC 1.17.4.1). Catalysed by ribonucleoside-diphosphate reductase alpha chain: MSWH1_1145.
Step 6: dCDP <=> dCTP. ATP + dCDP <=> ADP + dCTP (R02326, EC 2.7.4.6). Catalysed by nucleoside-diphosphate kinase: MSWH1_1268.
Step 7: New starting compound: UDP <=> dUDP. dUDP + Thioredoxin disulfide + H2O <=> Thioredoxin + UDP (R02018, EC 1.17.4.1). Catalysed by ribonucleoside-diphosphate reductase alpha chain: MSWH1_1145.
Step 8: dUDP <=> dUTP. ATP + dUDP <=> ADP + dUTP (R02331, EC 2.7.4.6). Catalysed by nucleoside-diphosphate kinase: MSWH1_1268.

[Reaction sequence 4]
Step 1: UDP <=> dUDP. Reaction R02018 (MSWH1_1145), as in step 7 of reaction sequence 3.
Step 2: dUDP <=> dUTP. Reaction R02331 (MSWH1_1268), as in step 8 of reaction sequence 3.
Step 3: dUTP => dUMP. dUTP + H2O <=> dUMP + Diphosphate (R02100, EC 3.6.1.23). Catalysed by dUTP diphosphatase: MSWH1_0300.
Step 4: dUMP => dTMP. dUMP + 5,10-Methylenetetrahydrofolate <=> Dihydrofolate + dTMP (R02101, EC 2.1.1.45). Catalysed by thymidylate synthase: MSWH1_0092.
Step 5: dTMP => dTDP. ATP + dTMP <=> ADP + dTDP (R02094, EC 2.7.4.9). Catalysed by dTMP kinase: MSWH1_0491.
Step 6: dTDP <=> dTTP. ATP + dTDP <=> ADP + dTTP (R02093, EC 2.7.4.6). Catalysed by nucleoside-diphosphate kinase: MSWH1_1268.

[Reaction sequence 5 (genes listed for only part of it)]
Step 1: IMP => Xanthosine 5'-phosphate. Reaction R01130. No gene is listed for this step.
Step 2: Xanthosine 5'-phosphate => GMP. ATP + Xanthosine 5'-phosphate + Ammonia <=> AMP + Diphosphate + GMP (R01230, EC 6.3.5.2). Catalysed by GMP synthase (glutamine-hydrolysing): MSWH1_0054, MSWH1_3051. Alternatively: ATP + Xanthosine 5'-phosphate + L-Glutamine + H2O <=> AMP + Diphosphate + GMP + L-Glutamate (R01231, EC 6.3.5.2). Catalysed by GMP synthase (glutamine-hydrolysing): MSWH1_0054, MSWH1_3051.
Step 3: GMP <=> GDP. Reaction R00332. No gene is listed for this step.
Step 4: GDP <=> GTP. ATP + GDP <=> ADP + GTP (R00330, EC 2.7.4.6). Catalysed by nucleoside-diphosphate kinase: MSWH1_1268.

[Reaction sequence 6 (genes listed for only part of it)]
Step 1: GMP => Guanosine. GMP + H2O <=> Guanosine + Orthophosphate (R01227, EC 3.1.3.5). Catalysed by 5'/3'-nucleotidase: MSWH1_3116.
Step 2: Guanosine <=> Guanine. Reaction R02147. No gene is listed for this step.
Step 3: Guanine => Xanthine. Guanine + H2O <=> Xanthine + Ammonia (R01676, EC 3.5.4.3). Catalysed by guanine deaminase: MSWH1_1863.
Step 4: Xanthine => Urate. Reaction R02103 or R02107. No gene is listed for this step.

[Further reactions]
IMP => Inosine. IMP + H2O <=> Inosine + Orthophosphate (R01126, EC 3.1.3.5). Catalysed by 5'/3'-nucleotidase: MSWH1_3116.
AMP => Adenosine. AMP + H2O <=> Adenosine + Orthophosphate (R00183, EC 3.1.3.5). Catalysed by 5'/3'-nucleotidase: MSWH1_3116.
Adenine <=> AMP. AMP + Diphosphate <=> Adenine + 5-Phospho-alpha-D-ribose 1-diphosphate (R00190, EC 2.4.2.7). Catalysed by adenine phosphoribosyltransferase: MSWH1_0469.
AMP => Adenine. AMP + Orthophosphate <=> Adenine + D-Ribose 1,5-bisphosphate (R10836, EC 2.4.2.57). Catalysed by AMP phosphorylase: MSWH1_2026.
Adenine => Hypoxanthine. Adenine + H2O <=> Hypoxanthine + Ammonia (R01244, EC 3.5.4.2). Catalysed by adenine deaminase: MSWH1_1585.
dGMP => Deoxyguanosine. dGMP + H2O <=> Deoxyguanosine + Orthophosphate (R01968, EC 3.1.3.5). Catalysed by 5'/3'-nucleotidase: MSWH1_3116.
Cytosine => Uracil. Cytosine + H2O <=> Uracil + Ammonia (R00974, EC 3.5.4.1). Catalysed by cytosine/creatinine deaminase: MSWH1_1061.
UMP => Uridine. UMP + H2O <=> Uridine + Orthophosphate (R00963, EC 3.1.3.5). Catalysed by 5'/3'-nucleotidase: MSWH1_3116.
UMP => Uracil. UMP + Orthophosphate <=> Uracil + D-Ribose 1,5-bisphosphate (R10838, EC 2.4.2.57). Catalysed by AMP phosphorylase: MSWH1_2026.
CMP => Cytidine. CMP + H2O <=> Cytidine + Orthophosphate (R00511, EC 3.1.3.5). Catalysed by 5'/3'-nucleotidase: MSWH1_3116.
Cytidine => CMP. ATP + Cytidine <=> ADP + CMP (R00513, EC 2.7.1.213). Catalysed by nucleoside kinase: MSWH1_2302.
CMP <=> CDP. ATP + CMP <=> ADP + CDP (R00512, EC 2.7.4.25). Catalysed by CMP/dCMP kinase: MSWH1_0688.
CMP => Cytosine. CMP + Orthophosphate <=> Cytosine + D-Ribose 1,5-bisphosphate (R10837, EC 2.4.2.57). Catalysed by AMP phosphorylase: MSWH1_2026.
dCMP => dUMP. dCMP + H2O <=> dUMP + Ammonia (R01663, EC 3.5.4.12). Catalysed by dCMP deaminase: MSWH1_3085.
dUMP => dUDP. ATP + dUMP <=> ADP + dUDP (R02098, EC 2.7.4.9). Catalysed by dTMP kinase: MSWH1_0491.
dUMP => Deoxyuridine. dUMP + H2O <=> Deoxyuridine + Orthophosphate (R02102, EC 3.1.3.5). Catalysed by 5'/3'-nucleotidase: MSWH1_3116.
dCMP => Deoxycytidine. dCMP + H2O <=> Deoxycytidine + Orthophosphate (R01664, EC 3.1.3.5). Catalysed by 5'/3'-nucleotidase: MSWH1_3116.
dCMP <=> dCDP. ATP + dCMP <=> ADP + dCDP (R01665, EC 2.7.4.25). Catalysed by CMP/dCMP kinase: MSWH1_0688.
dTMP => Thymidine. dTMP + H2O <=> Thymidine + Orthophosphate (R01569, EC 3.1.3.5). Catalysed by 5'/3'-nucleotidase: MSWH1_3116.
dTTP => dTMP. dTTP + H2O <=> dTMP + Diphosphate (R11323, EC 3.6.1.-). Catalysed by nucleoside triphosphate pyrophosphatase: MSWH1_2651.
Inosine <=> IMP. ATP + Inosine <=> ADP + IMP (R01131, EC 2.7.1.73). Catalysed by nucleoside kinase: MSWH1_2302.
Xanthosine 5'-phosphate => Xanthosine. Xanthosine 5'-phosphate + H2O <=> Xanthosine + Orthophosphate (R02719, EC 3.1.3.5). Catalysed by 5'/3'-nucleotidase: MSWH1_3116.
ATP => ADP. ATP + H2O <=> ADP + Orthophosphate (R00086, EC 3.6.1.15). Catalysed by nucleoside-triphosphatase: MSWH1_1876.
ATP => dATP. ATP + Formate <=> dATP + CO2 + H2O (R11634, EC 1.1.98.6). Catalysed by ribonucleoside-triphosphate reductase (formate): MSWH1_3145.
GTP => dGTP. GTP + Formate <=> dGTP + CO2 + H2O (R11633, EC 1.1.98.6). Catalysed by ribonucleoside-triphosphate reductase (formate): MSWH1_3145.
UTP => UMP. UTP + H2O <=> UMP + Diphosphate (R00662, EC 3.6.1.-). Catalysed by nucleoside triphosphate pyrophosphatase: MSWH1_2651.
UTP => dUTP. UTP + Formate <=> dUTP + CO2 + H2O (R11635, EC 1.1.98.6). Catalysed by ribonucleoside-triphosphate reductase (formate): MSWH1_3145.
CTP => CMP. CTP + H2O <=> CMP + Diphosphate (R00515, EC 3.6.1.-). Catalysed by nucleoside triphosphate pyrophosphatase: MSWH1_2651.
CTP => dCTP. CTP + Formate <=> dCTP + CO2 + H2O (R11636, EC 1.1.98.6). Catalysed by ribonucleoside-triphosphate reductase (formate): MSWH1_3145.
Guanosine <=> GMP. ATP + Guanosine <=> ADP + GMP (R01228, EC 2.7.1.73). Catalysed by nucleoside kinase: MSWH1_2302.
XTP => Xanthosine 5'-phosphate. XTP + H2O <=> Xanthosine 5'-phosphate + Diphosphate (R02720, EC 3.6.1.66). Catalysed by XTP/dITP diphosphohydrolase: MSWH1_2396.
dIDP <=> dITP. ATP + dIDP <=> ADP + dITP (R03530, EC 2.7.4.6). Catalysed by nucleoside-diphosphate kinase: MSWH1_1268.
dITP => 2'-Deoxyinosine 5'-phosphate. dITP + H2O <=> 2'-Deoxyinosine 5'-phosphate + Diphosphate (R03531, EC 3.6.1.66). Catalysed by XTP/dITP diphosphohydrolase: MSWH1_2396.
2'-Deoxyinosine 5'-phosphate => Deoxyinosine. 2'-Deoxyinosine 5'-phosphate + H2O <=> Deoxyinosine + Orthophosphate (R12958, EC 3.1.3.5). Catalysed by 5'/3'-nucleotidase: MSWH1_3116.
IDP <=> ITP. ATP + IDP <=> ADP + ITP (R00722, EC 2.7.4.6). Catalysed by nucleoside-diphosphate kinase: MSWH1_1268.
dAMP <=> dADP. ATP + dAMP <=> ADP + dADP (R01547, EC 2.7.4.3). Catalysed by adenylate kinase: MSWH1_0692; adenylate kinase: MSWH1_0875.
dAMP => Deoxyadenosine. dAMP + H2O <=> Deoxyadenosine + Orthophosphate (R02088, EC 3.1.3.5). Catalysed by 5'/3'-nucleotidase: MSWH1_3116.

Name of this pathway: Nucleotide metabolism - Methanosarcina sp. WH1
KEGG pathway mef01232
Class: Pathway map

[Modules complete in this genome]
Adenine ribonucleotide biosynthesis, IMP => ADP,ATP (M00049)
Pyrimidine ribonucleotide biosynthesis, UMP => UDP/UTP,CDP/CTP (M00052)
